Path2Models BMID000000142557: Valine, leucine and isoleucine biosynthesis
Organism: Chlamydia psittaci WC
7 reactions and 1 gene.
The model assigns no subsystems; reactions are grouped by the KEGG pathway of their KEGG reaction, so a group may be only a fragment of its pathway. Arrows are two-way because the pipeline did not curate directions.

1. L-Valine:pyruvate aminotransferase (MNXR5342_i), EC 2.6.1.66
   3-methyl-2-oxobutanoate + L-alanine zwitterion ⇌ L-valine zwitterion + pyruvate  (intracellular)
   Genes: B603_0907

2. L-Valine:NAD+ oxidoreductase(deaminating) (MNXR14818_i), EC 1.4.1.23, 1.4.1.9
   H(+) + NADH(2-) + NH4(+) + 3-methyl-2-oxobutanoate ⇌ L-valine zwitterion + H2O + NAD(+)  (intracellular)
   Genes: B603_0907

3. L-leucine:NAD+ oxidoreductase (deaminating) (MNXR5732_i), EC 1.4.1.9
   H(+) + NADH(2-) + NH4(+) + 4-methyl-2-oxopentanoate ⇌ L-leucine zwitterion + H2O + NAD(+)  (intracellular)
   Genes: B603_0907

4. L-Leucine:2-oxoglutarate aminotransferase (MNXR31792_i), EC 2.6.1.42, 2.6.1.6, 2.6.1.67
   4-methyl-2-oxopentanoate + L-glutamate ⇌ L-leucine zwitterion + 2-oxoglutarate  (intracellular)
   Genes: B603_0907

5. L-Valine:2-oxoglutarate aminotransferase (MNXR32586_i), EC 2.6.1.42, 2.6.1.6
   3-methyl-2-oxobutanoate + L-glutamate ⇌ L-valine zwitterion + 2-oxoglutarate  (intracellular)
   Genes: B603_0907

6. L-Isoleucine:2-oxoglutarate aminotransferase (MNXR31743_i), EC 2.6.1.42, 2.6.1.67
   2-oxoglutarate + L-isoleucine zwitterion ⇌ (S)-3-methyl-2-oxovalerate + L-glutamate  (intracellular)
   Genes: B603_0907

7. L-Isoleucine:NAD+ oxidoreductase(deaminating) (MNXR14982_i), EC 1.4.1.9
   H2O + L-isoleucine zwitterion + NAD(+) ⇌ H(+) + NADH(2-) + NH4(+) + (S)-3-methyl-2-oxovalerate  (intracellular)
   Genes: B603_0907